One subsystem of PlantCoreMetabolism v1.3.0 (ljs1002/Cannell-et-al-Marchantia-carbon-conversion-efficiency), a genome-scale metabolic model of an organism or community that the file does not name: 5 reactions.

- 2-KETOGLUTARATE + L-Tyrosine ⇌ 0.53 P-HYDROXY-PHENYLPYRUVATE + 0.53 H+ + L-Glutamate + 0.47 P-HYDROXY-PHENYLPYRUVATE in the cytoplasm. TYROSINE-AMINOTRANSFERASE-RXN:Tyrosine aminotransferase (EC 2.6.1.5), no gene assigned.
- 0.53 P-HYDROXY-PHENYLPYRUVATE + 0.47 P-HYDROXY-PHENYLPYRUVATE + OXYGEN-MOLECULE → 0.39 H+ + CARBON-DIOXIDE + 0.92 Homogentisate + 0.08 HOMOGENTISATE in the cytoplasm. 4-HYDROXYPHENYLPYRUVATE-DIOXYGENASE-RXN:NIL (EC 1.13.11.27), no gene assigned.
- 0.08 HOMOGENTISATE + OXYGEN-MOLECULE + 0.92 Homogentisate → 4-MALEYL-ACETOACETATE + 0.08 H+ in the cytoplasm. HOMOGENTISATE-12-DIOXYGENASE-RXN:Homogentisate 1,2-dioxygenase (EC 1.13.11.5), no gene assigned.
- 4-MALEYL-ACETOACETATE → 4-FUMARYL-ACETOACETATE in the cytoplasm. MALEYLACETOACETATE-ISOMERASE-RXN:Maleylacetoacetate isomerase (EC 5.2.1.2), no gene assigned.
- H2O + 4-FUMARYL-ACETOACETATE → Fumarate + ACETOACETATE + H+ in the cytoplasm. FUMARYLACETOACETASE-RXN:Fumarylacetoacetase (EC 3.7.1.2), no gene assigned.

Subsystem: tyrosine degradation I